One subsystem of reducedModel-iJO-EX_glc(e)-aerobic (zakandrewking/optSwap), a genome-scale metabolic model of Escherichia coli str. K-12 substr. MG1655: 9 reactions and 12 genes.

1. alanine racemase, EC 5.1.1.1
   L-Alanine -> D-Alanine  (cytosol)
   Genes: dadX or alr

2. D-Amino acid dehydrogenase, EC 1.4.99.1
   D-Alanine + FAD + H2O -> FADH2 + Ammonium + Pyruvate  (cytosol)
   Genes: dadA

3. L-alanine transaminase, EC 2.6.1.2
   2-Oxoglutarate + L-Alanine <-> L-Glutamate + Pyruvate  (cytosol)
   Genes: alaA or alaC

4. aspartate transaminase, EC 2.6.1.1
   L-Glutamate + Oxaloacetate -> 2-Oxoglutarate + L-Aspartate  (cytosol)
   Genes: aspC

5. asparagine synthase (glutamine-hydrolysing), EC 6.3.5.4
   L-Aspartate + ATP + L-Glutamine + H2O -> AMP + L-Asparagine + L-Glutamate + H+ + Diphosphate  (cytosol)
   Genes: asnB

6. L-asparaginase, EC 3.5.1.1, 3.5.1.38, 3.5.5.4
   L-Asparagine + H2O -> L-Aspartate + Ammonium  (cytosol)
   Genes: ansA or iaaA

7. asparagine synthetase, EC 6.3.1.1, 6.3.5.4
   L-Aspartate + ATP + Ammonium -> AMP + L-Asparagine + H+ + Diphosphate  (cytosol)
   Genes: asnA

8. L-aspartase, EC 4.3.1.1
   L-Aspartate -> Fumarate + Ammonium  (cytosol)
   Genes: aspA

9. L-asparaginase, EC 3.5.1.1, 3.5.1.38, 3.5.5.4
   L-Asparagine + H2O -> L-Aspartate + Ammonium  (periplasm)
   Genes: ansB

Genes: dadX, alr, alaA, alaC, ansA, iaaA, ansB, asnB, asnA, aspA, aspC, dadA

Subsystem: Alanine and Aspartate Metabolism